One subsystem of 1196174.3 (emmamglass/PATHGENN), a genome-scale metabolic model of Listeria monocytogenes serotype 4b str. 02-6679: 13 reactions and 13 genes.
The model file names no subsystems; reactions are grouped by the subsystem or pathway that their identifiers have in BiGG, VMH, KEGG or MetaCyc, so a group may be only a fragment of its pathway.
The model names genes by KEGG entries, such as lmo:lmo1985. These are probably homologs, not this organism's own genes.

reaction | equation | compartment | EC | gene rule | PMID
Acetolactate Synthase | 2 Pyruvate + H+ → ALCTT + CO2 | cytosol | 2.2.1.6 | lmo:lmo1985 or lmf:LMOf2365_2007 or lmoj:LM220_20330 | -
2,3-Dihydroxy-3-Methylbutanoate:Nadp+ Oxidoreductase (Isomerizing) | NADPH + H+ + ALCTT ⇌ NADP + 2,3-Dihydroxy-isovalerate | cytosol | 1.1.1.86 | lmf:LMOf2365_2009 | -
2,3-Dihydroxy-3-methylbutanoate hydro-lyase | 2,3-Dihydroxy-isovalerate → H2O + 3-Methyl-2-oxobutanoate | cytosol | 4.2.1.9 | lmf:LMOf2365_2006 | -
3-CH3-2-OXOBUTANOATE-OH-CH3-XFER-RXN | H2O + 3-Methyl-2-oxobutanoate + 5-10-Methylenetetrahydrofolate ⇌ Tetrahydrofolate + 2-Dehydropantoate | cytosol | 2.1.2.11 | lmf:LMOf2365_1931 | -
(R)-Pantoate:NADP+ 2-oxidoreductase | NADP + Pantoate ⇌ 2-Dehydropantoate + NADPH + H+ | cytosol | 1.1.1.169 | lmoj:LM220_20430 | -
ATP:pantothenate 4'-phosphotransferase | Pantetheine + ATP ⇌ Phosphopantetheine + ADP + H+ | cytosol | 2.7.1.33, 2.7.1.34 | lmf:LMOf2365_0232 or lmw:LMOSLCC2755_0923 | -
Pantetheine-Phosphate Adenylyltransferase | Phosphopantetheine + ATP → Dephospho-CoA + PPi | cytosol | 2.7.7.3 | lmf:LMOf2365_2083 | -
Dephospho-Coa Kinase | ATP + Dephospho-CoA → ADP + CoA + H+ | cytosol | 2.7.1.24 | lmf:LMOf2365_1585 | -
ATP:pantothenate 4'-phosphotransferase | ATP + PAN ⇌ 4-phosphopantothenate + ADP + H+ | cytosol | 2.7.1.33 | lmf:LMOf2365_0232 or lmw:LMOSLCC2755_0923 | -
(R)-4'-Phosphopantothenate:L-Cysteine Ligase | 4-phosphopantothenate + CTP + L-Cysteine → PPi + CMP + 2 H+ + (R)-4'-Phosphopantothenoyl-L-cysteine | cytosol | 6.3.2.5 | lmf:LMOf2365_1853 | -
ATP:pantothenate 4'-phosphotransferase | N-Pantothenoylcysteine + ATP ⇌ (R)-4'-Phosphopantothenoyl-L-cysteine + ADP + H+ | cytosol | 2.7.1.33 | lmf:LMOf2365_0232 or lmw:LMOSLCC2755_0923 | -
N-[(R)-4'-Phosphopantothenoyl]-L-cysteine carboxy-lyase | (R)-4'-Phosphopantothenoyl-L-cysteine + H+ → CO2 + Phosphopantetheine | cytosol | 4.1.1.36 | lmf:LMOf2365_1853 | -
CoA:apo-[acyl-carrier-protein] pantetheinephosphotransferase | apo-ACP + CoA ⇌ Adenosine 3-5-bisphosphate + ACP | cytosol | 2.7.8.-, 2.7.8.7 | lmo:lmo0885 | -

Genes: lmf:LMOf2365_2006, lmo:lmo1985, lmf:LMOf2365_2007, lmoj:LM220_20330, lmf:LMOf2365_2083, lmoj:LM220_20430, lmf:LMOf2365_2009, lmf:LMOf2365_0232, lmw:LMOSLCC2755_0923, lmf:LMOf2365_1931, lmf:LMOf2365_1585, lmf:LMOf2365_1853, lmo:lmo0885

Subsystem: Pantothenate and CoA biosynthesis